Pathway: Glycerolipid metabolism - Helicobacter pylori B38
KEGG pathway hpb00561
Organism: Helicobacter pylori B38 (Prokaryotes > Bacteria > Campylobacterota > Helicobacter)
Genes are placed on KEGG's reference pathway by orthology. The organism may not use every step.
Only part of this genome's gene assignments is listed here.
Class: Metabolism > Lipid metabolism

Reactions:
1,2-Diacyl-sn-glycerol => Phosphatidate. ATP + 1,2-Diacyl-sn-glycerol <=> ADP + Phosphatidate (R02240, EC 2.7.1.107). Catalysed by diacylglycerol kinase (ATP): dgkA (HELPY_0669).
Glycerol <=> D-Glyceraldehyde. Glycerol + NADP+ <=> D-Glyceraldehyde + NADPH + H+ (R01041, EC 1.1.1.2). Catalysed by alcohol dehydrogenase (NADP+): HELPY_1073.
Acyl-[acyl-carrier protein] => Acyl phosphate. Acyl-[acyl-carrier protein] + Orthophosphate <=> Acyl phosphate + Acyl-carrier protein (R12240, EC 2.3.1.274). Catalysed by phosphate acyltransferase: plsX (HELPY_0204).
